Transport in an organism or community that the file does not name (part 82 of 110)
Subsystem of modelKMX_EST (edkerk/pcSecYeastSpecies), a genome-scale metabolic model of an organism or community that the file does not name. It holds 21473 reactions and 269 genes.
The model file names no subsystems; reactions are grouped by the subsystem or pathway that their identifiers have in BiGG, VMH, KEGG or MetaCyc, so a group may be only a fragment of its pathway.

14810. export KLMA_60232 subunit from n (KLMA_60232_subunit_export_n)
   KLMA 60232 subunit [nucleus] → KLMA 60232 subunit [cytoplasm]

14811. Importing KLMA_60277 into n (KLMA_60277_importing_n)
   KLMA 60277 peptide [cytoplasm] → KLMA 60277 peptide [nucleus]

14812. export KLMA_60277 subunit from n (KLMA_60277_subunit_export_n)
   KLMA 60277 subunit [nucleus] → KLMA 60277 subunit [cytoplasm]

14813. Importing KLMA_60396 into n (KLMA_60396_importing_n)
   KLMA 60396 peptide [cytoplasm] → KLMA 60396 peptide [nucleus]

14814. export KLMA_60396 subunit from n (KLMA_60396_subunit_export_n)
   KLMA 60396 subunit [nucleus] → KLMA 60396 subunit [cytoplasm]

14815. Importing KLMA_70039 into n (KLMA_70039_importing_n)
   KLMA 70039 peptide [cytoplasm] → KLMA 70039 peptide [nucleus]

14816. export KLMA_70039 subunit from n (KLMA_70039_subunit_export_n)
   KLMA 70039 subunit [nucleus] → KLMA 70039 subunit [cytoplasm]

14817. Importing KLMA_70047 into n (KLMA_70047_importing_n)
   KLMA 70047 peptide [cytoplasm] → KLMA 70047 peptide [nucleus]

14818. export KLMA_70047 subunit from n (KLMA_70047_subunit_export_n)
   KLMA 70047 subunit [nucleus] → KLMA 70047 subunit [cytoplasm]

14819. KLMA_70068 Signal peptidase (KLMA_70068_co_translation_TC_sec_SPC_complex)
   H2O [cytoplasm] + KLMA 70068 translocate 3 [cytoplasm] → KLMA_70068 [endoplasmic reticulum] + KLMA_70068_sp [endoplasmic reticulum]

14820. KLMA 70068 ERAD misfold sec Kar2p complex (KLMA_70068_misfold_ERAD_sec_Kar2p_complex)
   2 H2O[endoplasmic reticulum] + 2 ATP [endoplasmic reticulum] + KLMA_70068 [endoplasmic reticulum] → 2 H+[endoplasmic reticulum] + 2 phosphate [endoplasmic reticulum] + 2 ADP [endoplasmic reticulum] + KLMA_70068_misf [endoplasmic reticulum]

14821. KLMA_70068_s_COPII_normal_ERGL1A_sec_Sec12p_Sar1p_Sec23p_Sec24p_Erv29p_Bet1p_Bos1p_complex Pre budding complex forming for soluble proteins (KLMA_70068_COPII_normal_ERGL1A_sec_Sec12p_Sar1p_Sec23p_Sec24p_Erv29p_Bet1p_Bos1p_complex)
   H2O[endoplasmic reticulum] + GTP [endoplasmic reticulum] + KLMA_70068 [endoplasmic reticulum] → H+[endoplasmic reticulum] + GDP [endoplasmic reticulum] + phosphate [endoplasmic reticulum] + KLMA_70068_COP_coated [endoplasmic reticulum]

14822. KLMA_70068_COPII_common_ERGLA_Sec12p_Sar1p_Sec23p_Sec24p_Erv29p COPII formation (KLMA_70068_COPII_ERGL_sec_Sec13p_Sec31p_Sec16p_Sed4p_Sec5p_Sec17p_complex)
   KLMA_70068_COP_coated [endoplasmic reticulum] → KLMA 70068 COP coated [cytoplasm]

14823. KLMA_70068_COPII_common_ERGLA_Ypt1p_Uso1p_bug1p_Bet3p_Bet5p_Trs20p_Trs23p_Trs31p_Trs33p COPII fusion (KLMA_70068_COPII_ERGL_sec_Ypt1p_Uso1p_bug1p_Bet3p_Bet5p_Trs20p_Trs23p_Trs31p_Trs33p_complex)
   H2O [cytoplasm] + GTP [cytoplasm] + KLMA 70068 COP coated [cytoplasm] → H+ [cytoplasm] + phosphate [cytoplasm] + GDP [cytoplasm] + KLMA_70068[Golgi] [Golgi]

14824. KLMA_70068_export sp to cytosol (KLMA_70068_export_sp_to_c)
   KLMA_70068_sp [endoplasmic reticulum] → KLMA 70068 sp [cytoplasm]

14825. KLMA_70068_Survaliancecplx formation of misfoled protein_Yos9p_Hrd1p_Hrd3p (KLMA_70068_ERADL_sec_Sbh1p_Sss1p_Ssh1p_Cdc48p_Ubx2p_Ufd1p_Npl4p_complex)
   8 Ubiquitin for Transfer [cytoplasm] + KLMA_70068_misf_G5 [endoplasmic reticulum] → 8 Ubiquitin [cytoplasm] + KLMA 70068 misf G6 [cytoplasm]

14826. KLMA 70068 mature transportFromGolgiToOthercompartment (KLMA_70068_transportFromGolgiToOthercompartment)
   KLMA 70068 mature[Golgi] [Golgi] → KLMA 70068 folding [cytoplasm]

14827. Importing KLMA_70197 into n (KLMA_70197_importing_n)
   KLMA 70197 peptide [cytoplasm] → KLMA 70197 peptide [nucleus]

14828. export KLMA_70197 subunit from n (KLMA_70197_subunit_export_n)
   KLMA 70197 subunit [nucleus] → KLMA 70197 subunit [cytoplasm]

14829. Importing KLMA_70235 into n (KLMA_70235_importing_n)
   KLMA 70235 peptide [cytoplasm] → KLMA 70235 peptide [nucleus]

14830. export KLMA_70235 subunit from n (KLMA_70235_subunit_export_n)
   KLMA 70235 subunit [nucleus] → KLMA 70235 subunit [cytoplasm]

14831. Importing KLMA_70238 into n (KLMA_70238_importing_n)
   KLMA 70238 peptide [cytoplasm] → KLMA 70238 peptide [nucleus]

14832. export KLMA_70238 subunit from n (KLMA_70238_subunit_export_n)
   KLMA 70238 subunit [nucleus] → KLMA 70238 subunit [cytoplasm]

14833. Importing KLMA_70282 into n (KLMA_70282_importing_n)
   KLMA 70282 peptide [cytoplasm] → KLMA 70282 peptide [nucleus]

14834. export KLMA_70282 subunit from n (KLMA_70282_subunit_export_n)
   KLMA 70282 subunit [nucleus] → KLMA 70282 subunit [cytoplasm]

14835. Importing KLMA_70284 into n (KLMA_70284_importing_n)
   KLMA 70284 peptide [cytoplasm] → KLMA 70284 peptide [nucleus]

14836. export KLMA_70284 subunit from n (KLMA_70284_subunit_export_n)
   KLMA 70284 subunit [nucleus] → KLMA 70284 subunit [cytoplasm]

14837. Importing KLMA_70290 into n (KLMA_70290_importing_n)
   KLMA 70290 peptide [cytoplasm] → KLMA 70290 peptide [nucleus]

14838. export KLMA_70290 subunit from n (KLMA_70290_subunit_export_n)
   KLMA 70290 subunit [nucleus] → KLMA 70290 subunit [cytoplasm]

14839. Importing KLMA_70362 into n (KLMA_70362_importing_n)
   KLMA 70362 peptide [cytoplasm] → KLMA 70362 peptide [nucleus]

14840. export KLMA_70362 subunit from n (KLMA_70362_subunit_export_n)
   KLMA 70362 subunit [nucleus] → KLMA 70362 subunit [cytoplasm]

14841. Importing KLMA_70380 into n (KLMA_70380_importing_n)
   KLMA 70380 peptide [cytoplasm] → KLMA 70380 peptide [nucleus]

14842. export KLMA_70380 subunit from n (KLMA_70380_subunit_export_n)
   KLMA 70380 subunit [nucleus] → KLMA 70380 subunit [cytoplasm]

14843. Importing KLMA_70414 into n (KLMA_70414_importing_n)
   KLMA 70414 peptide [cytoplasm] → KLMA 70414 peptide [nucleus]

14844. export KLMA_70414 subunit from n (KLMA_70414_subunit_export_n)
   KLMA 70414 subunit [nucleus] → KLMA 70414 subunit [cytoplasm]

14845. Importing KLMA_70415 into n (KLMA_70415_importing_n)
   KLMA 70415 peptide [cytoplasm] → KLMA 70415 peptide [nucleus]

14846. export KLMA_70415 subunit from n (KLMA_70415_subunit_export_n)
   KLMA 70415 subunit [nucleus] → KLMA 70415 subunit [cytoplasm]

14847. Importing KLMA_70417 into n (KLMA_70417_importing_n)
   KLMA 70417 peptide [cytoplasm] → KLMA 70417 peptide [nucleus]

14848. export KLMA_70417 subunit from n (KLMA_70417_subunit_export_n)
   KLMA 70417 subunit [nucleus] → KLMA 70417 subunit [cytoplasm]

14849. Importing KLMA_70445 into n (KLMA_70445_importing_n)
   KLMA 70445 peptide [cytoplasm] → KLMA 70445 peptide [nucleus]

14850. export KLMA_70445 subunit from n (KLMA_70445_subunit_export_n)
   KLMA 70445 subunit [nucleus] → KLMA 70445 subunit [cytoplasm]

14851. Importing KLMA_70449 into n (KLMA_70449_importing_n)
   KLMA 70449 peptide [cytoplasm] → KLMA 70449 peptide [nucleus]

14852. export KLMA_70449 subunit from n (KLMA_70449_subunit_export_n)
   KLMA 70449 subunit [nucleus] → KLMA 70449 subunit [cytoplasm]

14853. Importing KLMA_80023 into n (KLMA_80023_importing_n)
   KLMA 80023 peptide [cytoplasm] → KLMA 80023 peptide [nucleus]

14854. export KLMA_80023 subunit from n (KLMA_80023_subunit_export_n)
   KLMA 80023 subunit [nucleus] → KLMA 80023 subunit [cytoplasm]

14855. Importing KLMA_80030 into n (KLMA_80030_importing_n)
   KLMA 80030 peptide [cytoplasm] → KLMA 80030 peptide [nucleus]

14856. export KLMA_80030 subunit from n (KLMA_80030_subunit_export_n)
   KLMA 80030 subunit [nucleus] → KLMA 80030 subunit [cytoplasm]

14857. Importing KLMA_80126 into n (KLMA_80126_importing_n)
   KLMA 80126 peptide [cytoplasm] → KLMA 80126 peptide [nucleus]

14858. export KLMA_80126 subunit from n (KLMA_80126_subunit_export_n)
   KLMA 80126 subunit [nucleus] → KLMA 80126 subunit [cytoplasm]

14859. Importing KLMA_80170 into n (KLMA_80170_importing_n)
   KLMA 80170 peptide [cytoplasm] → KLMA 80170 peptide [nucleus]

14860. export KLMA_80170 subunit from n (KLMA_80170_subunit_export_n)
   KLMA 80170 subunit [nucleus] → KLMA 80170 subunit [cytoplasm]

14861. Importing KLMA_80194 into n (KLMA_80194_importing_n)
   KLMA 80194 peptide [cytoplasm] → KLMA 80194 peptide [nucleus]

14862. export KLMA_80194 subunit from n (KLMA_80194_subunit_export_n)
   KLMA 80194 subunit [nucleus] → KLMA 80194 subunit [cytoplasm]

14863. Importing KLMA_80272 into n (KLMA_80272_importing_n)
   KLMA 80272 peptide [cytoplasm] → KLMA 80272 peptide [nucleus]

14864. export KLMA_80272 subunit from n (KLMA_80272_subunit_export_n)
   KLMA 80272 subunit [nucleus] → KLMA 80272 subunit [cytoplasm]

14865. Importing KLMA_80399 into n (KLMA_80399_importing_n)
   KLMA 80399 peptide [cytoplasm] → KLMA 80399 peptide [nucleus]

14866. export KLMA_80399 subunit from n (KLMA_80399_subunit_export_n)
   KLMA 80399 subunit [nucleus] → KLMA 80399 subunit [cytoplasm]

14867. Importing KLMA_80402 into n (KLMA_80402_importing_n)
   KLMA 80402 peptide [cytoplasm] → KLMA 80402 peptide [nucleus]

14868. export KLMA_80402 subunit from n (KLMA_80402_subunit_export_n)
   KLMA 80402 subunit [nucleus] → KLMA 80402 subunit [cytoplasm]

14869. dummyER Signal peptidase (dummyER_co_translation_TC_sec_SPC_complex)
   H2O [cytoplasm] + dummyER translocate 3 [cytoplasm] → dummyER [endoplasmic reticulum] + dummyER_sp [endoplasmic reticulum]

14870. dummyER_export sp to cytosol (dummyER_export_sp_to_c)
   dummyER_sp [endoplasmic reticulum] → dummyER_sp [cytoplasm]

14871. dummyER_DSB_GPI_G6_OG_M1_M9_Survaliancecplx formation of misfoled protein_Yos9p_Hrd1p_Hrd3p (dummyER_ERADL_sec_Sbh1p_Sss1p_Ssh1p_Cdc48p_Ubx2p_Ufd1p_Npl4p_complex)
   8 Ubiquitin for Transfer [cytoplasm] + dummyER_DSB_GPI_G6_OG_M1_M9_misf_G5 [endoplasmic reticulum] → 8 Ubiquitin [cytoplasm] + dummyER DSB GPI G6 OG M1 M9 misf G6 [cytoplasm]

14872. dummyER DSB GPI G6 OG M1 M9 ERAD sec Dsk2p Rad23p Png1p Uba1p complex (dummyER_ERAD7A_sec_Dsk2p_Rad23p_Png1p_Uba1p_complex)
   dummyER DSB GPI G6 OG M1 M9 misf G6 [cytoplasm] → 0.664453 N-acetyl-alpha-D-glucosamine 1-phosphate [cytoplasm] + 2.4982 D-mannose [endoplasmic reticulum] + dummyER_misfolding [cytoplasm]

14873. dummyER DSB GPI G6 OG M1 M8 GNG G4 GOG G2 mature transportFromGolgiToOthercompartment (dummyER_transportFromGolgiToOthercompartment)
   dummyER DSB GPI G6 OG M1 M8 GNG G4 GOG G2 mature[Golgi] [Golgi] → dummyER_folding [cytoplasm]

14874. transport palmitoyl-CoA[c]to[er] (palmitoyl-CoA[c]_[e]exchange)
   palmitoyl-CoA [cytoplasm] ⇌ palmitoyl-CoA [endoplasmic reticulum]

14875. palmitoyl-CoA transporting into erm (r_2023)
   palmitoyl-CoA [endoplasmic reticulum] ⇌ palmitoyl-CoA [endoplasmic reticulum membrane]

14876. dolichyl D-mannosyl phosphate
   GDP-alpha-D-mannose [cytoplasm] + dolichyl phosphate [cytoplasm] → GDP [cytoplasm] + dolichyl D-mannosyl phosphate [endoplasmic reticulum]

14877. MPD FLippase (r_1969)
   dolichyl D-mannosyl phosphate [endoplasmic reticulum] → dolichyl D-mannosyl phosphate [cytoplasm]

14878. KLMA_10787_DSB_OG_EROG_Pmt2p_Pmt5p_Pmt1p_Pmt6p_Pmt4p_Pmt3p_complex ER O-glycosylation (KLMA_10787_OG_EROG_sec_Pmt2p_Pmt5p_Pmt1p_Pmt6p_Pmt4p_Pmt3p_complex)
   2 dolichyl D-mannosyl phosphate [endoplasmic reticulum] + KLMA_10787_DSB [endoplasmic reticulum] → 2 dolichyl phosphate[endoplasmic reticulum] + KLMA_10787_DSB_OG_M1 [endoplasmic reticulum]

14879. KLMA_40368_DSB_OG_EROG_Pmt2p_Pmt5p_Pmt1p_Pmt6p_Pmt4p_Pmt3p_complex ER O-glycosylation (KLMA_40368_OG_EROG_sec_Pmt2p_Pmt5p_Pmt1p_Pmt6p_Pmt4p_Pmt3p_complex)
   dolichyl D-mannosyl phosphate [endoplasmic reticulum] + KLMA_40368_DSB [endoplasmic reticulum] → dolichyl phosphate[endoplasmic reticulum] + KLMA_40368_DSB_OG_M1 [endoplasmic reticulum]

14880. KLMA_40368_DSB_OG_M1_ERNG_NG_OSTC_complex ER N-glycosylation (KLMA_40368_ERNG_NG_sec_OSTC_complex)
   Glucose(3)Mannose(9)GlucoseNAc(2)-PP-dolichol [endoplasmic reticulum] + KLMA_40368_DSB_OG_M1 [endoplasmic reticulum] → dolichyl phosphate[endoplasmic reticulum] + KLMA_40368_DSB_OG_M1_G3M9 [endoplasmic reticulum]

14881. KLMA_40509_DSB_OG_EROG_Pmt2p_Pmt5p_Pmt1p_Pmt6p_Pmt4p_Pmt3p_complex ER O-glycosylation (KLMA_40509_OG_EROG_sec_Pmt2p_Pmt5p_Pmt1p_Pmt6p_Pmt4p_Pmt3p_complex)
   dolichyl D-mannosyl phosphate [endoplasmic reticulum] + KLMA_40509_DSB [endoplasmic reticulum] → dolichyl phosphate[endoplasmic reticulum] + KLMA_40509_DSB_OG_M1 [endoplasmic reticulum]

14882. KLMA_40509_DSB_OG_M1_ERNG_NG_OSTC_complex ER N-glycosylation (KLMA_40509_ERNG_NG_sec_OSTC_complex)
   4 Glucose(3)Mannose(9)GlucoseNAc(2)-PP-dolichol [endoplasmic reticulum] + KLMA_40509_DSB_OG_M1 [endoplasmic reticulum] → 4 dolichyl phosphate[endoplasmic reticulum] + KLMA_40509_DSB_OG_M1_G3M9 [endoplasmic reticulum]

14883. KLMA_70367_DSB_OG_EROG_Pmt2p_Pmt5p_Pmt1p_Pmt6p_Pmt4p_Pmt3p_complex ER O-glycosylation (KLMA_70367_OG_EROG_sec_Pmt2p_Pmt5p_Pmt1p_Pmt6p_Pmt4p_Pmt3p_complex)
   dolichyl D-mannosyl phosphate [endoplasmic reticulum] + KLMA_70367_DSB [endoplasmic reticulum] → dolichyl phosphate[endoplasmic reticulum] + KLMA_70367_DSB_OG_M1 [endoplasmic reticulum]

14884. KLMA_70367_DSB_OG_M1_ERNG_NG_OSTC_complex ER N-glycosylation (KLMA_70367_ERNG_NG_sec_OSTC_complex)
   4 Glucose(3)Mannose(9)GlucoseNAc(2)-PP-dolichol [endoplasmic reticulum] + KLMA_70367_DSB_OG_M1 [endoplasmic reticulum] → 4 dolichyl phosphate[endoplasmic reticulum] + KLMA_70367_DSB_OG_M1_G3M9 [endoplasmic reticulum]

14885. KLMA_70367_DSB_OG_M1_ERNG_FLI_NG_Cwh41p_complex ER Glycan trimming I (KLMA_70367_ERNG_FLI_NG_sec_Cwh41p_complex)
   4 H2O[endoplasmic reticulum] + KLMA_70367_DSB_OG_M1_G3M9 [endoplasmic reticulum] → 4 D-glucose[endoplasmic reticulum] + KLMA_70367_DSB_OG_M1_G2M9 [endoplasmic reticulum]

14886. KLMA_70367_DSB_OG_M1_ERNG_FLII_NG_Rot2p_complex ER Glycan trimming II (KLMA_70367_ERNG_FLII_NG_sec_Rot2p_complex)
   4 H2O[endoplasmic reticulum] + KLMA_70367_DSB_OG_M1_G2M9 [endoplasmic reticulum] → 4 D-glucose[endoplasmic reticulum] + KLMA_70367_DSB_OG_M1_G1M9 [endoplasmic reticulum]

14887. KLMA_70367_DSB_OG_M1_ERNG_FLIII_NG_Rot2p_complex ER Glycan trimming III (KLMA_70367_ERNG_FLIII_NG_sec_Rot2p_complex)
   4 H2O[endoplasmic reticulum] + KLMA_70367_DSB_OG_M1_G1M9 [endoplasmic reticulum] → 4 D-glucose[endoplasmic reticulum] + KLMA_70367_DSB_OG_M1_M9 [endoplasmic reticulum]

14888. KLMA_70367_DSB_OG_M1_ERNG_FLIV_NG_Mns1p_complex ER demanosylation I (KLMA_70367_ERNG_FLIV_NG_sec_Mns1p_complex)
   4 H2O[endoplasmic reticulum] + KLMA_70367_DSB_OG_M1_M9 [endoplasmic reticulum] → 4 D-mannose [endoplasmic reticulum] + KLMA_70367_DSB_OG_M1_M8 [endoplasmic reticulum]

14889. KLMA_70367_DSB_OG_M1_M8_s_COPII_normal_ERGL1A_sec_Sec12p_Sar1p_Sec23p_Sec24p_Erv29p_Bet1p_Bos1p_complex Pre budding complex forming for soluble proteins (KLMA_70367_COPII_normal_ERGL1A_sec_Sec12p_Sar1p_Sec23p_Sec24p_Erv29p_Bet1p_Bos1p_complex)
   H2O[endoplasmic reticulum] + GTP [endoplasmic reticulum] + KLMA_70367_DSB_OG_M1_M8 [endoplasmic reticulum] → H+[endoplasmic reticulum] + GDP [endoplasmic reticulum] + phosphate [endoplasmic reticulum] + KLMA_70367_DSB_OG_M1_M8_COP_coated [endoplasmic reticulum]

14890. KLMA_70367_DSB_OG_M1_M8_COPII_common_ERGLA_Sec12p_Sar1p_Sec23p_Sec24p_Erv29p COPII formation (KLMA_70367_COPII_ERGL_sec_Sec13p_Sec31p_Sec16p_Sed4p_Sec5p_Sec17p_complex)
   KLMA_70367_DSB_OG_M1_M8_COP_coated [endoplasmic reticulum] → KLMA 70367 DSB OG M1 M8 COP coated [cytoplasm]

14891. KLMA_70367_DSB_OG_M1_M8_COPII_common_ERGLA_Ypt1p_Uso1p_bug1p_Bet3p_Bet5p_Trs20p_Trs23p_Trs31p_Trs33p COPII fusion (KLMA_70367_COPII_ERGL_sec_Ypt1p_Uso1p_bug1p_Bet3p_Bet5p_Trs20p_Trs23p_Trs31p_Trs33p_complex)
   H2O [cytoplasm] + GTP [cytoplasm] + KLMA 70367 DSB OG M1 M8 COP coated [cytoplasm] → H+ [cytoplasm] + phosphate [cytoplasm] + GDP [cytoplasm] + KLMA 70367 DSB OG M1 M8[Golgi] [Golgi]

14892. KLMA 70367 DSB OG M1 M9 ERAD misfold sec Kar2p complex (KLMA_70367_misfold_ERAD_sec_Kar2p_complex)
   11 H2O[endoplasmic reticulum] + 11 ATP [endoplasmic reticulum] + KLMA_70367_DSB_OG_M1_M9 [endoplasmic reticulum] → 11 H+[endoplasmic reticulum] + 11 phosphate [endoplasmic reticulum] + 11 ADP [endoplasmic reticulum] + KLMA_70367_DSB_OG_M1_M9_misf [endoplasmic reticulum]

14893. transport phosphatidylethanolamine[e]to[erm] (phosphatidylethanolamine[er]_[erm]exchange)
   phosphatidylethanolamine[endoplasmic reticulum] ⇌ phosphatidylethanolamine [endoplasmic reticulum membrane]

14894. transport malonyl-CoA[c]to[er] (malonyl-CoA[c]_[er]exchange)
   malonyl-CoA [cytoplasm] ⇌ malonyl-CoA [endoplasmic reticulum]

14895. transport carbon dioxide[c]to[er] (carbon dioxide[c]_[er]exchange)
   CO2 [cytoplasm] ⇌ CO2 [endoplasmic reticulum]

14896. transport cerotic acid[lp]to[er] (cerotic acid[lp]_[er]exchange)
   cerotic acid [lipid particle] ⇌ cerotic acid [endoplasmic reticulum]

14897. transport AMP[c]to[er] (AMP[c]_[er]exchange)
   AMP [cytoplasm] ⇌ AMP [endoplasmic reticulum]

14898. transport phytosphingosine[c]to[er] (phytosphingosine[c]_[er]exchange)
   phytosphingosine [cytoplasm] ⇌ phytosphingosine [endoplasmic reticulum]

14899. transport diphosphate[c]to[er] (diphosphate[c]_[er]exchange)
   diphosphate [cytoplasm] ⇌ diphosphate [endoplasmic reticulum]

14900. transport ATP[c]to[er] (ATP[c]_[er]exchange)
   ATP [cytoplasm] ⇌ ATP [endoplasmic reticulum]

14901. transport oxygen[c]to[er] (oxygen[c]_[er]exchange)
   oxygen [cytoplasm] ⇌ oxygen[endoplasmic reticulum]

14902. PDI reoxidation ERO1 (r_1988)
   oxygen[endoplasmic reticulum] + PDI [endoplasmic reticulum] → PDI-ox [endoplasmic reticulum] + hydrogen peroxide [endoplasmic reticulum]

14903. transport H2O[c]to[er] (H2O[c]_[er]exchange)
   H2O [cytoplasm] ⇌ H2O[endoplasmic reticulum]

14904. KLMA 70117 DSB ERAD misfold sec Kar2p complex (KLMA_70117_misfold_ERAD_sec_Kar2p_complex)
   5 H2O[endoplasmic reticulum] + 5 ATP [endoplasmic reticulum] + KLMA_70117_DSB [endoplasmic reticulum] → 5 H+[endoplasmic reticulum] + 5 phosphate [endoplasmic reticulum] + 5 ADP [endoplasmic reticulum] + KLMA_70117_DSB_misf [endoplasmic reticulum]

14905. KLMA_70117_DSB_COPII_TransM_ERGL1B_sec_Sec12p_Sar1p_Sec23p_Sec24p_Bet1p_Bos1p_complex Pre budding complex forming for soluble proteins (KLMA_70117_COPII_TransM_ERGL1B_sec_Sec12p_Sar1p_Sec23p_Sec24p_Bet1p_Bos1p_complex)
   H2O[endoplasmic reticulum] + GTP [endoplasmic reticulum] + KLMA_70117_DSB [endoplasmic reticulum] → H+[endoplasmic reticulum] + GDP [endoplasmic reticulum] + phosphate [endoplasmic reticulum] + KLMA_70117_DSB_COP_coated [endoplasmic reticulum]

14906. KLMA_70117_DSB_COPII_common_ERGLA_Sec12p_Sar1p_Sec23p_Sec24p_Erv29p COPII formation (KLMA_70117_COPII_ERGL_sec_Sec13p_Sec31p_Sec16p_Sed4p_Sec5p_Sec17p_complex)
   KLMA_70117_DSB_COP_coated [endoplasmic reticulum] → KLMA 70117 DSB COP coated [cytoplasm]

14907. KLMA_70117_DSB_COPII_common_ERGLA_Ypt1p_Uso1p_bug1p_Bet3p_Bet5p_Trs20p_Trs23p_Trs31p_Trs33p COPII fusion (KLMA_70117_COPII_ERGL_sec_Ypt1p_Uso1p_bug1p_Bet3p_Bet5p_Trs20p_Trs23p_Trs31p_Trs33p_complex)
   H2O [cytoplasm] + GTP [cytoplasm] + KLMA 70117 DSB COP coated [cytoplasm] → H+ [cytoplasm] + phosphate [cytoplasm] + GDP [cytoplasm] + KLMA 70117 DSB[Golgi] [Golgi]

14908. KLMA 70241 OG M1 cycle accumulation sec acc kar2p complex (KLMA_70241_cycle_accumulation_sec_acc_Kar2p_complex)
   140 H2O[endoplasmic reticulum] + 140 ATP [endoplasmic reticulum] + KLMA_70241_OG_M1_misf2 [endoplasmic reticulum] → 140 H+[endoplasmic reticulum] + 140 phosphate [endoplasmic reticulum] + 140 ADP [endoplasmic reticulum] + KLMA_70241_OG_M1_misfolding_acc [endoplasmic reticulum]

14909. KLMA 70250 cycle accumulation sec acc kar2p complex (KLMA_70250_cycle_accumulation_sec_acc_Kar2p_complex)
   80 H2O[endoplasmic reticulum] + 80 ATP [endoplasmic reticulum] + KLMA_70250_misf2 [endoplasmic reticulum] → 80 H+[endoplasmic reticulum] + 80 phosphate [endoplasmic reticulum] + 80 ADP [endoplasmic reticulum] + KLMA_70250_misfolding_acc [endoplasmic reticulum]

14910. KLMA 70279 cycle accumulation sec acc kar2p complex (KLMA_70279_cycle_accumulation_sec_acc_Kar2p_complex)
   110 H2O[endoplasmic reticulum] + 110 ATP [endoplasmic reticulum] + KLMA_70279_misf2 [endoplasmic reticulum] → 110 H+[endoplasmic reticulum] + 110 phosphate [endoplasmic reticulum] + 110 ADP [endoplasmic reticulum] + KLMA_70279_misfolding_acc [endoplasmic reticulum]

14911. KLMA 70378 OG M1 cycle accumulation sec acc kar2p complex (KLMA_70378_cycle_accumulation_sec_acc_Kar2p_complex)
   100 H2O[endoplasmic reticulum] + 100 ATP [endoplasmic reticulum] + KLMA_70378_OG_M1_misf2 [endoplasmic reticulum] → 100 H+[endoplasmic reticulum] + 100 phosphate [endoplasmic reticulum] + 100 ADP [endoplasmic reticulum] + KLMA_70378_OG_M1_misfolding_acc [endoplasmic reticulum]

14912. KLMA 80067 cycle accumulation sec acc kar2p complex (KLMA_80067_cycle_accumulation_sec_acc_Kar2p_complex)
   20 H2O[endoplasmic reticulum] + 20 ATP [endoplasmic reticulum] + KLMA_80067_misf2 [endoplasmic reticulum] → 20 H+[endoplasmic reticulum] + 20 phosphate [endoplasmic reticulum] + 20 ADP [endoplasmic reticulum] + KLMA_80067_misfolding_acc [endoplasmic reticulum]

14913. KLMA 80182 cycle accumulation sec acc kar2p complex (KLMA_80182_cycle_accumulation_sec_acc_Kar2p_complex)
   80 H2O[endoplasmic reticulum] + 80 ATP [endoplasmic reticulum] + KLMA_80182_misf2 [endoplasmic reticulum] → 80 H+[endoplasmic reticulum] + 80 phosphate [endoplasmic reticulum] + 80 ADP [endoplasmic reticulum] + KLMA_80182_misfolding_acc [endoplasmic reticulum]

14914. KLMA 80362 GPI G6 GPImisfoldII (KLMA_80362_ERAD5A)
   H2O[endoplasmic reticulum] + KLMA_80362_GPI_G6_misf_G3 [endoplasmic reticulum] → 6-O-2-O-alpha-D-mannosyl-(1-2)-{alpha-D-mannosyl-2-O-((2-aminoethyl)phosphoryl)-(1-2)-alpha-D-mannosyl-(1-6)-2-O-((2-aminoethyl)phosphoryl)-alpha-D-mannosyl-(1-4)-alpha-D-glucosaminyl}-O-inositol-P-ceramide C (C26) [endoplasmic reticulum] + KLMA_80362_GPI_G6_misf_G4 [endoplasmic reticulum]

14915. KLMA 80362 GPI G6 cycle accumulation sec acc kar2p complex (KLMA_80362_cycle_accumulation_sec_acc_Kar2p_complex)
   60 H2O[endoplasmic reticulum] + 60 ATP [endoplasmic reticulum] + KLMA_80362_GPI_G6_misf2 [endoplasmic reticulum] → 60 H+[endoplasmic reticulum] + 60 phosphate [endoplasmic reticulum] + 60 ADP [endoplasmic reticulum] + KLMA_80362_GPI_G6_misfolding_acc [endoplasmic reticulum]

14916. KLMA_10063_M9_ER demanosylation_s_ERAD3A_sec_Mns1p_complex (KLMA_10063_ERAD3A_sec_Mns1p_complex)
   2 H2O[endoplasmic reticulum] + KLMA_10063_M9_misf_G1 [endoplasmic reticulum] → 2 D-mannose [endoplasmic reticulum] + KLMA_10063_M9_misf_G2 [endoplasmic reticulum]

14917. KLMA_10063_M9_ERNG_FL_NG_Htm1p_Pdi1P complex ER demanosylation (KLMA_10063_ERAD4A_sec_Mnl1p_Pdi1p_complex)
   2 H2O[endoplasmic reticulum] + KLMA_10063_M9_misf_G2 [endoplasmic reticulum] → 2 D-mannose [endoplasmic reticulum] + KLMA_10063_M9_misf_G3 [endoplasmic reticulum]

14918. KLMA 10063 M9 cycle accumulation sec acc kar2p complex (KLMA_10063_cycle_accumulation_sec_acc_Kar2p_complex)
   80 H2O[endoplasmic reticulum] + 80 ATP [endoplasmic reticulum] + KLMA_10063_M9_misf2 [endoplasmic reticulum] → 80 H+[endoplasmic reticulum] + 80 phosphate [endoplasmic reticulum] + 80 ADP [endoplasmic reticulum] + KLMA_10063_M9_misfolding_acc [endoplasmic reticulum]

14919. KLMA 10595 cycle accumulation sec acc kar2p complex (KLMA_10595_cycle_accumulation_sec_acc_Kar2p_complex)
   60 H2O[endoplasmic reticulum] + 60 ATP [endoplasmic reticulum] + KLMA_10595_misf2 [endoplasmic reticulum] → 60 H+[endoplasmic reticulum] + 60 phosphate [endoplasmic reticulum] + 60 ADP [endoplasmic reticulum] + KLMA_10595_misfolding_acc [endoplasmic reticulum]

14920. KLMA_30116_GPI_G6_M9_ER demanosylation_s_ERAD3A_sec_Mns1p_complex (KLMA_30116_ERAD3A_sec_Mns1p_complex)
   H2O[endoplasmic reticulum] + KLMA_30116_GPI_G6_M9_misf_G1 [endoplasmic reticulum] → D-mannose [endoplasmic reticulum] + KLMA_30116_GPI_G6_M9_misf_G2 [endoplasmic reticulum]

14921. KLMA_30116_GPI_G6_M9_ERNG_FL_NG_Htm1p_Pdi1P complex ER demanosylation (KLMA_30116_ERAD4A_sec_Mnl1p_Pdi1p_complex)
   H2O[endoplasmic reticulum] + KLMA_30116_GPI_G6_M9_misf_G2 [endoplasmic reticulum] → D-mannose [endoplasmic reticulum] + KLMA_30116_GPI_G6_M9_misf_G3 [endoplasmic reticulum]

14922. KLMA 30116 GPI G6 M9 GPImisfoldII (KLMA_30116_ERAD5A)
   H2O[endoplasmic reticulum] + KLMA_30116_GPI_G6_M9_misf_G3 [endoplasmic reticulum] → 6-O-2-O-alpha-D-mannosyl-(1-2)-{alpha-D-mannosyl-2-O-((2-aminoethyl)phosphoryl)-(1-2)-alpha-D-mannosyl-(1-6)-2-O-((2-aminoethyl)phosphoryl)-alpha-D-mannosyl-(1-4)-alpha-D-glucosaminyl}-O-inositol-P-ceramide C (C26) [endoplasmic reticulum] + KLMA_30116_GPI_G6_M9_misf_G4 [endoplasmic reticulum]

14923. KLMA 30116 GPI G6 M9 cycle accumulation sec acc kar2p complex (KLMA_30116_cycle_accumulation_sec_acc_Kar2p_complex)
   50 H2O[endoplasmic reticulum] + 50 ATP [endoplasmic reticulum] + KLMA_30116_GPI_G6_M9_misf2 [endoplasmic reticulum] → 50 H+[endoplasmic reticulum] + 50 phosphate [endoplasmic reticulum] + 50 ADP [endoplasmic reticulum] + KLMA_30116_GPI_G6_M9_misfolding_acc [endoplasmic reticulum]

14924. KLMA_40522_OG_M1_M9_ER demanosylation_s_ERAD3A_sec_Mns1p_complex (KLMA_40522_ERAD3A_sec_Mns1p_complex)
   2 H2O[endoplasmic reticulum] + KLMA_40522_OG_M1_M9_misf_G1 [endoplasmic reticulum] → 2 D-mannose [endoplasmic reticulum] + KLMA_40522_OG_M1_M9_misf_G2 [endoplasmic reticulum]

14925. KLMA_40522_OG_M1_M9_ERNG_FL_NG_Htm1p_Pdi1P complex ER demanosylation (KLMA_40522_ERAD4A_sec_Mnl1p_Pdi1p_complex)
   2 H2O[endoplasmic reticulum] + KLMA_40522_OG_M1_M9_misf_G2 [endoplasmic reticulum] → 2 D-mannose [endoplasmic reticulum] + KLMA_40522_OG_M1_M9_misf_G3 [endoplasmic reticulum]

14926. KLMA 40522 OG M1 M9 cycle accumulation sec acc kar2p complex (KLMA_40522_cycle_accumulation_sec_acc_Kar2p_complex)
   240 H2O[endoplasmic reticulum] + 240 ATP [endoplasmic reticulum] + KLMA_40522_OG_M1_M9_misf2 [endoplasmic reticulum] → 240 H+[endoplasmic reticulum] + 240 phosphate [endoplasmic reticulum] + 240 ADP [endoplasmic reticulum] + KLMA_40522_OG_M1_M9_misfolding_acc [endoplasmic reticulum]

14927. KLMA_50194_M9_ER demanosylation_s_ERAD3A_sec_Mns1p_complex (KLMA_50194_ERAD3A_sec_Mns1p_complex)
   H2O[endoplasmic reticulum] + KLMA_50194_M9_misf_G1 [endoplasmic reticulum] → D-mannose [endoplasmic reticulum] + KLMA_50194_M9_misf_G2 [endoplasmic reticulum]

14928. KLMA_50194_M9_ERNG_FL_NG_Htm1p_Pdi1P complex ER demanosylation (KLMA_50194_ERAD4A_sec_Mnl1p_Pdi1p_complex)
   H2O[endoplasmic reticulum] + KLMA_50194_M9_misf_G2 [endoplasmic reticulum] → D-mannose [endoplasmic reticulum] + KLMA_50194_M9_misf_G3 [endoplasmic reticulum]

14929. KLMA 50194 M9 cycle accumulation sec acc kar2p complex (KLMA_50194_cycle_accumulation_sec_acc_Kar2p_complex)
   40 H2O[endoplasmic reticulum] + 40 ATP [endoplasmic reticulum] + KLMA_50194_M9_misf2 [endoplasmic reticulum] → 40 H+[endoplasmic reticulum] + 40 phosphate [endoplasmic reticulum] + 40 ADP [endoplasmic reticulum] + KLMA_50194_M9_misfolding_acc [endoplasmic reticulum]

14930. KLMA 70068 cycle accumulation sec acc kar2p complex (KLMA_70068_cycle_accumulation_sec_acc_Kar2p_complex)
   20 H2O[endoplasmic reticulum] + 20 ATP [endoplasmic reticulum] + KLMA_70068_misf2 [endoplasmic reticulum] → 20 H+[endoplasmic reticulum] + 20 phosphate [endoplasmic reticulum] + 20 ADP [endoplasmic reticulum] + KLMA_70068_misfolding_acc [endoplasmic reticulum]

14931. EST_ERNG_FLI_NG_Cwh41p_complex ER Glycan trimming I (EST_ERNG_FLI_NG_sec_Cwh41p_complex)
   2 H2O[endoplasmic reticulum] + EST_G3M9 [endoplasmic reticulum] → 2 D-glucose[endoplasmic reticulum] + EST_G2M9 [endoplasmic reticulum]

14932. EST_ERNG_FLII_NG_Rot2p_complex ER Glycan trimming II (EST_ERNG_FLII_NG_sec_Rot2p_complex)
   2 H2O[endoplasmic reticulum] + EST_G2M9 [endoplasmic reticulum] → 2 D-glucose[endoplasmic reticulum] + EST_G1M9 [endoplasmic reticulum]

14933. EST_ERNG_FLIII_NG_Rot2p_complex ER Glycan trimming III (EST_ERNG_FLIII_NG_sec_Rot2p_complex)
   2 H2O[endoplasmic reticulum] + EST_G1M9 [endoplasmic reticulum] → 2 D-glucose[endoplasmic reticulum] + EST_M9 [endoplasmic reticulum]

14934. EST_ERNG_FLIV_NG_Mns1p_complex ER demanosylation I (EST_ERNG_FLIV_NG_sec_Mns1p_complex)
   2 H2O[endoplasmic reticulum] + EST_M9 [endoplasmic reticulum] → 2 D-mannose [endoplasmic reticulum] + EST_M8 [endoplasmic reticulum]

14935. EST_M8_s_COPII_normal_ERGL1A_sec_Sec12p_Sar1p_Sec23p_Sec24p_Erv29p_Bet1p_Bos1p_complex Pre budding complex forming for soluble proteins (EST_COPII_normal_ERGL1A_sec_Sec12p_Sar1p_Sec23p_Sec24p_Erv29p_Bet1p_Bos1p_complex)
   H2O[endoplasmic reticulum] + GTP [endoplasmic reticulum] + EST_M8 [endoplasmic reticulum] → H+[endoplasmic reticulum] + GDP [endoplasmic reticulum] + phosphate [endoplasmic reticulum] + EST_M8_COP_coated [endoplasmic reticulum]

14936. EST_M8_COPII_common_ERGLA_Sec12p_Sar1p_Sec23p_Sec24p_Erv29p COPII formation (EST_COPII_ERGL_sec_Sec13p_Sec31p_Sec16p_Sed4p_Sec5p_Sec17p_complex)
   EST_M8_COP_coated [endoplasmic reticulum] → EST_M8_COP_coated [cytoplasm]

14937. EST_M8_COPII_common_ERGLA_Ypt1p_Uso1p_bug1p_Bet3p_Bet5p_Trs20p_Trs23p_Trs31p_Trs33p COPII fusion (EST_COPII_ERGL_sec_Ypt1p_Uso1p_bug1p_Bet3p_Bet5p_Trs20p_Trs23p_Trs31p_Trs33p_complex)
   H2O [cytoplasm] + GTP [cytoplasm] + EST_M8_COP_coated [cytoplasm] → H+ [cytoplasm] + phosphate [cytoplasm] + GDP [cytoplasm] + EST_M8 [Golgi]

14938. EST M9 ERAD misfold sec Kar2p complex (EST_misfold_ERAD_sec_Kar2p_complex)
   6 H2O[endoplasmic reticulum] + 6 ATP [endoplasmic reticulum] + EST_M9 [endoplasmic reticulum] → 6 H+[endoplasmic reticulum] + 6 phosphate [endoplasmic reticulum] + 6 ADP [endoplasmic reticulum] + EST_M9_misf [endoplasmic reticulum]

14939. EST_M9_ER demanosylation_s_ERAD3A_sec_Mns1p_complex (EST_ERAD3A_sec_Mns1p_complex)
   2 H2O[endoplasmic reticulum] + EST_M9_misf_G1 [endoplasmic reticulum] → 2 D-mannose [endoplasmic reticulum] + EST_M9_misf_G2 [endoplasmic reticulum]

14940. EST_M9_ERNG_FL_NG_Htm1p_Pdi1P complex ER demanosylation (EST_ERAD4A_sec_Mnl1p_Pdi1p_complex)
   2 H2O[endoplasmic reticulum] + EST_M9_misf_G2 [endoplasmic reticulum] → 2 D-mannose [endoplasmic reticulum] + EST_M9_misf_G3 [endoplasmic reticulum]

14941. EST M9 cycle accumulation sec acc kar2p complex (EST_cycle_accumulation_sec_acc_Kar2p_complex)
   60 H2O[endoplasmic reticulum] + 60 ATP [endoplasmic reticulum] + EST_M9_misf2 [endoplasmic reticulum] → 60 H+[endoplasmic reticulum] + 60 phosphate [endoplasmic reticulum] + 60 ADP [endoplasmic reticulum] + EST_M9_misfolding_acc [endoplasmic reticulum]

14942. EST Signal peptidase (EST_co_translation_TC_sec_SPC_complex)
   H2O [cytoplasm] + EST_translocate_3 [cytoplasm] → EST [endoplasmic reticulum] + EST_sp [endoplasmic reticulum]

14943. EST_ERNG_NG_OSTC_complex ER N-glycosylation (EST_ERNG_NG_sec_OSTC_complex)
   2 Glucose(3)Mannose(9)GlucoseNAc(2)-PP-dolichol [endoplasmic reticulum] + EST [endoplasmic reticulum] → 2 dolichyl phosphate[endoplasmic reticulum] + EST_G3M9 [endoplasmic reticulum]

14944. EST_export sp to cytosol (EST_export_sp_to_c)
   EST_sp [endoplasmic reticulum] → EST_sp [cytoplasm]

14945. EST_M9_Survaliancecplx formation of misfoled protein_Yos9p_Hrd1p_Hrd3p (EST_ERADL_sec_Sbh1p_Sss1p_Ssh1p_Cdc48p_Ubx2p_Ufd1p_Npl4p_complex)
   8 Ubiquitin for Transfer [cytoplasm] + EST_M9_misf_G5 [endoplasmic reticulum] → 8 Ubiquitin [cytoplasm] + EST_M9_misf_G6 [cytoplasm]

14946. EST M9 ERAD sec Dsk2p Rad23p Png1p Uba1p complex (EST_ERAD7A_sec_Dsk2p_Rad23p_Png1p_Uba1p_complex)
   EST_M9_misf_G6 [cytoplasm] → 4 N-acetyl-alpha-D-glucosamine 1-phosphate [cytoplasm] + 14 D-mannose [endoplasmic reticulum] + EST_misfolding [cytoplasm]

14947. EST M8 GNG G4 mature HDSVI Arf1p Pep12p Swa2p Chc1p Clc1p Apl4p Apl2p Apm1p Aps1p (EST_HDSVI_sec_Arf1p_Pep12p_Swa2p_Chc1p_Clc1p_Apl4p_Apl2p_Apm1p_Aps1p_complex)
   H2O [cytoplasm] + GTP [cytoplasm] + EST_M8_GNG_G4_mature [Golgi] → H+ [cytoplasm] + phosphate [cytoplasm] + GDP [cytoplasm] + EST_M8_GNG_G4_mature [cell envelope]

14948. EST M8 GNG G4 mature HDSVII Vps1p Chc1p Clc1p (EST_HDSVII_sec_Vps1p_Chc1p_Clc1p_complex)
   H2O [cytoplasm] + GTP [cytoplasm] + EST_M8_GNG_G4_mature [cell envelope] → H+ [cytoplasm] + phosphate [cytoplasm] + GDP [cytoplasm] + EST_folding [extracellular]

14949. NADH:ferricytochrome-b5 oxidoreductase (r_0113_1_fwd)
   NADH [cytoplasm] + 2 ferricytochrome b5 [mitochondrion] → H+ [mitochondrion] + NAD [mitochondrion] + 2 ferrocytochrome b5 [mitochondrion]
   Genes: KLMA_40343

14950. NADH:ferricytochrome-b5 oxidoreductase (r_0113_1_rvs)
   H+ [mitochondrion] + NAD [mitochondrion] + 2 ferrocytochrome b5 [mitochondrion] → NADH [cytoplasm] + 2 ferricytochrome b5 [mitochondrion]
   Genes: KLMA_40343

14951. NADH:ferricytochrome-b5 oxidoreductase (r_0113_2_fwd)
   NADH [cytoplasm] + 2 ferricytochrome b5 [mitochondrion] → H+ [mitochondrion] + NAD [mitochondrion] + 2 ferrocytochrome b5 [mitochondrion]
   Genes: KLMA_20468

14952. NADH:ferricytochrome-b5 oxidoreductase (r_0113_2_rvs)
   H+ [mitochondrion] + NAD [mitochondrion] + 2 ferrocytochrome b5 [mitochondrion] → NADH [cytoplasm] + 2 ferricytochrome b5 [mitochondrion]
   Genes: KLMA_20468

14953. NADH:ferricytochrome-b5 oxidoreductase (r_0113_3_fwd)
   NADH [cytoplasm] + 2 ferricytochrome b5 [mitochondrion] → H+ [mitochondrion] + NAD [mitochondrion] + 2 ferrocytochrome b5 [mitochondrion]
   Genes: KLMA_70262

14954. NADH:ferricytochrome-b5 oxidoreductase (r_0113_3_rvs)
   H+ [mitochondrion] + NAD [mitochondrion] + 2 ferrocytochrome b5 [mitochondrion] → NADH [cytoplasm] + 2 ferricytochrome b5 [mitochondrion]
   Genes: KLMA_70262

14955. 4 ferrocytochrome c[m]+6 H+[m]+oxygen[m]=>4 ferricytochrome c[m]+6 H+[c]+2 H2O[m] (r_0175_1)
   6 H+ [mitochondrion] + 4 ferrocytochrome c [mitochondrion] + oxygen [mitochondrion] → 6 H+ [cytoplasm] + 2 H2O [mitochondrion] + 4 ferricytochrome c [mitochondrion]
   Genes: KLMA_20798

14956. 2 ferricytochrome c[m]+1.5 H+[m]+ubiquinol-6[m]=>2 ferrocytochrome c[m]+1.5 H+[c]+ubiquinone-6[m] (r_0176_1)
   1.5 H+ [mitochondrion] + ubiquinol-6 [mitochondrion] + 2 ferricytochrome c [mitochondrion] → 1.5 H+ [cytoplasm] + ubiquinone-6 [mitochondrion] + 2 ferrocytochrome c [mitochondrion]
   Genes: KLMA_90003

14957. 4 ferrocytochrome c[m]+6 H+[m]+oxygen[m]=>4 ferricytochrome c[m]+6 H+[c]+2 H2O[m] (r_0175_10)
   6 H+ [mitochondrion] + 4 ferrocytochrome c [mitochondrion] + oxygen [mitochondrion] → 6 H+ [cytoplasm] + 2 H2O [mitochondrion] + 4 ferricytochrome c [mitochondrion]
   Genes: KLMA_90009

14958. 2 ferricytochrome c[m]+1.5 H+[m]+ubiquinol-6[m]=>2 ferrocytochrome c[m]+1.5 H+[c]+ubiquinone-6[m] (r_0176_2)
   1.5 H+ [mitochondrion] + ubiquinol-6 [mitochondrion] + 2 ferricytochrome c [mitochondrion] → 1.5 H+ [cytoplasm] + ubiquinone-6 [mitochondrion] + 2 ferrocytochrome c [mitochondrion]
   Genes: KLMA_30267

14959. 4 ferrocytochrome c[m]+6 H+[m]+oxygen[m]=>4 ferricytochrome c[m]+6 H+[c]+2 H2O[m] (r_0175_11)
   6 H+ [mitochondrion] + 4 ferrocytochrome c [mitochondrion] + oxygen [mitochondrion] → 6 H+ [cytoplasm] + 2 H2O [mitochondrion] + 4 ferricytochrome c [mitochondrion]
   Genes: KLMA_70307

14960. 4 ferrocytochrome c[m]+6 H+[m]+oxygen[m]=>4 ferricytochrome c[m]+6 H+[c]+2 H2O[m] (r_0175_2)
   6 H+ [mitochondrion] + 4 ferrocytochrome c [mitochondrion] + oxygen [mitochondrion] → 6 H+ [cytoplasm] + 2 H2O [mitochondrion] + 4 ferricytochrome c [mitochondrion]
   Genes: KLMA_90002

14961. 4 ferrocytochrome c[m]+6 H+[m]+oxygen[m]=>4 ferricytochrome c[m]+6 H+[c]+2 H2O[m] (r_0175_3)
   6 H+ [mitochondrion] + 4 ferrocytochrome c [mitochondrion] + oxygen [mitochondrion] → 6 H+ [cytoplasm] + 2 H2O [mitochondrion] + 4 ferricytochrome c [mitochondrion]
   Genes: KLMA_90011

14962. 4 ferrocytochrome c[m]+6 H+[m]+oxygen[m]=>4 ferricytochrome c[m]+6 H+[c]+2 H2O[m] (r_0175_4)
   6 H+ [mitochondrion] + 4 ferrocytochrome c [mitochondrion] + oxygen [mitochondrion] → 6 H+ [cytoplasm] + 2 H2O [mitochondrion] + 4 ferricytochrome c [mitochondrion]
   Genes: KLMA_80159

14963. 4 ferrocytochrome c[m]+6 H+[m]+oxygen[m]=>4 ferricytochrome c[m]+6 H+[c]+2 H2O[m] (r_0175_5)
   6 H+ [mitochondrion] + 4 ferrocytochrome c [mitochondrion] + oxygen [mitochondrion] → 6 H+ [cytoplasm] + 2 H2O [mitochondrion] + 4 ferricytochrome c [mitochondrion]
   Genes: KLMA_80322

14964. 4 ferrocytochrome c[m]+6 H+[m]+oxygen[m]=>4 ferricytochrome c[m]+6 H+[c]+2 H2O[m] (r_0175_6)
   6 H+ [mitochondrion] + 4 ferrocytochrome c [mitochondrion] + oxygen [mitochondrion] → 6 H+ [cytoplasm] + 2 H2O [mitochondrion] + 4 ferricytochrome c [mitochondrion]
   Genes: KLMA_40468

14965. 4 ferrocytochrome c[m]+6 H+[m]+oxygen[m]=>4 ferricytochrome c[m]+6 H+[c]+2 H2O[m] (r_0175_7)
   6 H+ [mitochondrion] + 4 ferrocytochrome c [mitochondrion] + oxygen [mitochondrion] → 6 H+ [cytoplasm] + 2 H2O [mitochondrion] + 4 ferricytochrome c [mitochondrion]
   Genes: KLMA_40467

14966. 4 ferrocytochrome c[m]+6 H+[m]+oxygen[m]=>4 ferricytochrome c[m]+6 H+[c]+2 H2O[m] (r_0175_8)
   6 H+ [mitochondrion] + 4 ferrocytochrome c [mitochondrion] + oxygen [mitochondrion] → 6 H+ [cytoplasm] + 2 H2O [mitochondrion] + 4 ferricytochrome c [mitochondrion]
   Genes: KLMA_40511

14967. 4 ferrocytochrome c[m]+6 H+[m]+oxygen[m]=>4 ferricytochrome c[m]+6 H+[c]+2 H2O[m] (r_0175_9)
   6 H+ [mitochondrion] + 4 ferrocytochrome c [mitochondrion] + oxygen [mitochondrion] → 6 H+ [cytoplasm] + 2 H2O [mitochondrion] + 4 ferricytochrome c [mitochondrion]
   Genes: KLMA_60198

14968. Acetyl-CoA:carbon-dioxide ligase (ADP-forming) (r_0203_fwd)
   acetyl-CoA [cytoplasm] + carboxybiotin-carboxyl-carrier protein [mitochondrion] → malonyl-CoA [mitochondrion] + holo-[carboxylase] [mitochondrion]
   Genes: KLMA_60469

14969. Acetyl-CoA:carbon-dioxide ligase (ADP-forming) (r_0203_rvs)
   malonyl-CoA [mitochondrion] + holo-[carboxylase] [mitochondrion] → acetyl-CoA [cytoplasm] + carboxybiotin-carboxyl-carrier protein [mitochondrion]
   Genes: KLMA_60469

14970. acetyl-CoA:3-methyl-2-oxobutanoate C-acetyltransferase (thioester-hydrolysing, carboxymethyl-forming); (r_0698_1)
   acetyl-CoA [cytoplasm] + H2O [cytoplasm] + 3-methyl-2-oxobutanoate [cytoplasm] → CoA [cytoplasm] + 2-isopropylmalate [cytoplasm] + H+ [extracellular]
   Genes: KLMA_50402

14971. diffusion: 2-isopropylmalate [m]<=>[c] (r_1524_rvs)
   2-isopropylmalate [cytoplasm] → 2-isopropylmalate [mitochondrion]
   Genes: KLMA_60040